Lactobacillus apodemi DSM 16634 = JCM 16172 (Tjmoutinho/Lactobacillus): Geraniol degradation
Organism: Ligilactobacillus apodemi DSM 16634 = JCM 16172
4 reactions and 2 genes.
The model file names no subsystems; reactions are grouped by the subsystem or pathway that their identifiers have in BiGG, VMH, KEGG or MetaCyc, so a group may be only a fragment of its pathway.

1. rxn07875, EC 1.2.1.-, 1.2.1.86
   H2O + NAD + Geranial <=> NADH + 2 H+ + Geranic acid  (cytosol)
   Genes: 1423724_._4_._peg_._1146

2. 3-hydroxy-3-(4-methylpent-3-en-1-yl)glutaryl-CoA acetate-lyase (7-methyl-3-oxooct-6-enoyl-CoA-forming), EC 4.1.3.26, 4.1.3.4
   3-Hydroxy-3-(4-methylpent-3-en-1-yl)glutaryl-CoA <=> Acetate + 7-Methyl-3-oxo-6-octenoyl-CoA  (cytosol)
   Genes: 1423724_._4_._peg_._1053

3. rxn07876, EC 1.2.1.-
   H2O + NAD + (R)-(+)-Citronellal <=> NADH + 2 H+ + Citronellate  (cytosol)
   Genes: 1423724_._4_._peg_._1146

4. rxn07885, EC 1.2.1.-
   H2O + NAD + (S)-(-)-Citronellal <=> NADH + 2 H+ + Citronellate  (cytosol)
   Genes: 1423724_._4_._peg_._1146